143387.63 (emmamglass/PATHGENN): Peptidoglycan biosynthesis
Organism: Fusobacterium necrophorum subsp. funduliforme
6 reactions and 9 genes.
The model file names no subsystems; reactions are grouped by the subsystem or pathway that their identifiers have in BiGG, VMH, KEGG or MetaCyc, so a group may be only a fragment of its pathway.
Gene identifiers with a prefix, such as halk:CUU95_12670, appear to be sequence matches in KEGG and can belong to other species.

reaction | equation | compartment | EC | gene rule | PMID
Udp-N-Acetylmuramoyl-L-Alanyl-D-Glutamyl-L-Lysine:Alanyl-D-Alanine Ligase (Adp-Forming) | UDP-N-acetylmuramoyl-L-alanyl-D-glutamyl-L-lysine + ATP + Ala-Ala <=> UDP-N-acetylmuramoyl-L-alanyl-D-glutamyl-L-lysyl-D-alanyl-D-alanine + ADP + Phosphate + H+ | cytosol | 6.3.2.10 | halk:CUU95_12670 or hmo:HM1_1592 or slac:SKTS_14590 or fnf:BSQ88_00350 | -
Undecaprenyl-diphosphate phosphohydrolase | Bactoprenyl diphosphate + H2O => Undecaprenylphosphate + Phosphate + 2 H+ | cytosol | 3.6.1.27 | fnf:BSQ88_03355 or cmv:CMUST_14245 | -
Udpmurac(Oyl-L-Ala-D-Gamma-Glu-L-Lys-D-Ala-D-Ala):Undecaprenyl-Phosphate Phospho-N-Acetylmuramoyl-Pentapeptide-Transferase | UDPMurAc(oyl-L-Ala-D-gamma-Glu-L-Lys-D-Ala-D-Ala) + Undecaprenylphosphate <=> MurAc(oyl-L-Ala-D-gamma-Glu-L-Lys-D-Ala-D-Ala)-diphospho- undecaprenol + UMP | cytosol | 2.7.8.13 | fnf:BSQ88_00355 | -
Udp-N-Acetylmuramoyl-L-Alanyl-Gamma-D-Glutamyl-Meso-2,6-Diaminopimeloyl-D-Alanyl-D-Alanine:Undecaprenyl-Phosphate Phospho-N-Acetylmuramoyl-Pentapeptide-Transferase | Undecaprenylphosphate + UDP-N-acetylmuramoyl-L-alanyl-D-glutamyl-6-carboxy-L-lysyl-D-alanyl- D-alanine <=> UMP + Undecaprenyl-diphospho-N-acetylmuramoyl-L-alanyl-D-glutamyl-meso-2-6-diaminopimeloyl-D-alanyl-D-alanine | cytosol | 2.7.8.13 | fnf:BSQ88_00355 | -
Udp-N-Acetyl-D-Glucosamine:Undecaprenyl-Diphospho-N-Acetylmuramoyl-L-Alanyl-Gamma-D-Glutamyl-Meso-2,6-Diaminopimeloyl-D-Alanyl-D-Alanine 4-Beta-N-Acetylglucosaminlytransferase | Undecaprenyl-diphospho-N-acetylmuramoyl-L-alanyl-D-glutamyl-meso-2-6-diaminopimeloyl-D-alanyl-D-alanine + UDP-N-acetylglucosamine <=> Undecaprenyl-diphospho-N-acetylmuramoyl--N-acetylglucosamine-L-ala-D-glu-meso-2-6-diaminopimeloyl-D-ala-D-ala + UDP | cytosol | 2.4.1.227 | fnf:BSQ88_00365 or lxy:O159_16300 | -
Udp-N-Acetyl-D-Glucosamine:N-Acetyl-Alpha-D-Muramyl(Oyl-L-Ala-Gamma-D-Glu-L-Lys-D-Ala-D-Ala)-Diphosphoundecaprenol 4-Beta-N-Acetylglucosaminlytransferase | MurAc(oyl-L-Ala-D-gamma-Glu-L-Lys-D-Ala-D-Ala)-diphospho- undecaprenol + UDP-N-acetylglucosamine <=> Undecaprenyl-diphospho-N-acetylmuramoyl-(N-acetylglucosamine)-L-alanyl-gamma-D-glutamyl-L-lysyl-D-alanyl-D-alanine + UDP | cytosol | 2.4.1.227 | fnf:BSQ88_00365 or lxy:O159_16300 | -